Roseburia intestinalis L1-82 (danielriosgarza/hungerGamesModel): Glycine, serine, alanine, and threonine metabolism
Organism: Roseburia intestinalis
14 reactions and 13 genes.

- L-2-amino-3-oxobutanoic acid + H+ -> ammonioacetone + CO2 in the cytoplasm. L-2-amino-3-oxobutanoate decarboxylation (spontaneous) (EC 1.1.1.381), no gene assigned.
- L-aspartate(1-) + ATP -> 4-Phospho-L-aspartate + ADP in the cytoplasm. aspartate kinase, irreversible, encoded by 536231.75.peg.750.
- L-Aspartate 4-semialdehyde + NADP+ + phosphate <-> 4-Phospho-L-aspartate + H+ + NADPH in the cytoplasm. aspartate-semialdehyde dehydrogenase (EC 1.2.1.11), encoded by 536231.75.peg.1888.
- L-homoserine + NAD+ <-> L-Aspartate 4-semialdehyde + H+ + NADH in the cytoplasm. homoserine dehydrogenase (NADH), encoded by 536231.75.peg.654.
- L-homoserine + NADP+ <-> L-Aspartate 4-semialdehyde + H+ + NADPH in the cytoplasm. homoserine dehydrogenase (NADPH) (EC 1.1.1.3), encoded by 536231.75.peg.654.
- ATP + L-homoserine -> ADP + H+ + O-phosphonato-L-homoserine(2-) in the cytoplasm. homoserine kinase (EC 2.7.1.39), encoded by 536231.75.peg.3212 or 536231.75.peg.3369.
- H2O + O-phosphonato-L-homoserine(2-) -> phosphate + L-threonine in the cytoplasm. Threonine Synthase (EC 4.2.3.1), encoded by 536231.75.peg.2202.
- L-threonine -> acetaldehyde + Glycine in the cytoplasm. Threonine aldolase, encoded by 536231.75.peg.1676.
- L-serine + 5,6,7,8-Tetrahydrofolate <-> Glycine + H2O + 5,10-Methylenetetrahydrofolate in the cytoplasm. Glycine Hydroxymethyltransferase, Reversible (EC 2.1.2.1), encoded by 536231.75.peg.955.
- L-threonine -> 2-Oxobutanoate + Ammonium in the cytoplasm. L-Threonine Deaminase (EC 4.3.1.19), encoded by 536231.75.peg.3228.
- 3-Phospho-D-glycerate + NAD+ <-> 3-phosphonatooxypyruvate(3-) + H+ + NADH in the cytoplasm. 3-Phospho-D-glycerateNAD+ 2-oxidoreductase, encoded by 536231.75.peg.3060 or 536231.75.peg.4028.
- 3-phosphonatooxypyruvate(3-) + L-glutamate(1-) -> 2-Oxoglutarate + O-Phospho-L-serine in the cytoplasm. Phosphoserine Transaminase (EC 2.6.1.52), encoded by 536231.75.peg.3061.
- H2O + O-Phospho-L-serine -> phosphate + L-serine in the cytoplasm. Phosphoserine Phosphatase (L-Serine) (EC 3.1.3.3), encoded by 536231.75.peg.3212.
- pyruvate + L-serine <-> L-alanine + 3-hydroxypyruvate in the cytoplasm. serine-pyruvate aminotransferase (EC 2.6.1.51), encoded by 536231.75.peg.1311.